One subsystem of Path2Models BMID000000142283, a genome-scale metabolic model of Microcoleus sp. PCC 7113: 5 reactions and 4 genes.
The model assigns no subsystems; reactions are grouped by the KEGG pathway of their KEGG reaction, so a group may be only a fragment of its pathway. Arrows are two-way because the pipeline did not curate directions.

1. Glutathione: 15-HPETE oxidoreductase, EC 1.11.1.9
   15(S)-HPETE(1-) + 2 glutathione <-> glutathione disulfide(2-) + H2O + 15(S)-HETE(1-)  (intracellular)
   Genes: Mic7113_0317

2. Glutathione: 5-HPETE oxidoreductase, EC 1.11.1.9
   2 glutathione + 5(S)-HPTE <-> glutathione disulfide(2-) + H2O + 5-hydroxy-6E,8Z,11Z,14Z-icosatetraenoate  (intracellular)
   Genes: Mic7113_0317

3. reduced acceptor:prostaglandin G2 oxidoreductase, EC 1.14.99.1
   H2O + prostaglandin H2(1-) + an oxidized electron acceptor <-> AH2 + PGG2  (intracellular)
   Genes: Mic7113_3623

4. Arachidonate:oxygen oxidoreductase, EC 1.14.99.1, 5.3.99.2
   arachidonate + 2 dioxygen <-> PGG2  (intracellular)
   Genes: Mic7113_3623

5. (5-Glutamyl)-peptide:amino-acid 5-glutamyltransferase, EC 2.3.2.2
   H(+) + an L-amino acid + leukotriene C4 <-> 5-L-glutamyl amino acid + leukotriene D4  (intracellular)
   Genes: Mic7113_4587 or Mic7113_4846

Genes: Mic7113_0317, Mic7113_3623, Mic7113_4587, Mic7113_4846

Subsystem: Arachidonic acid metabolism